Reactions with no subsystem in an organism or community that the file does not name (part 35 of 119)
Subsystem of pcSecKmarx_NG (edkerk/pcSecYeastSpecies), a genome-scale metabolic model of an organism or community that the file does not name. It holds 17609 reactions and 738 genes.

6430. KLMA 50071 M9 cycle accumulation (KLMA_50071_cycle_accumulation)
   KLMA_50071_M9_misf → KLMA_50071_M9_misf2  (endoplasmic reticulum)

6431. KLMA 50071 M8 GLNG Golgi N linked glycosylation I sec ManI complex (KLMA_50071_GLNG_Golgi_N_linked_glycosylation_I_sec_ManI_complex)
   9 H2O[Golgi] + KLMA 50071 M8[Golgi] → 9 D-mannose[Golgi] + KLMA 50071 M8 M5[Golgi]  (Golgi)

6432. KLMA 50071 M8 GLNG Golgi N linked glycosylation II sec ManII complex (KLMA_50071_GLNG_Golgi_N_linked_glycosylation_II_sec_ManII_complex)
   3 H2O[Golgi] + KLMA 50071 M8 M5[Golgi] → 3 D-mannose[Golgi] + KLMA 50071 M8 M3[Golgi]  (Golgi)

6433. KLMA 50071 M8 GLNG Golgi N linked glycosylation III sec GnTI complex (KLMA_50071_GLNG_Golgi_N_linked_glycosylation_III_sec_GnTI_complex)
   3 UDP-N-acetyl-alpha-D-glucosamine[Golgi] + KLMA 50071 M8 M3[Golgi] → 3 UDP[Golgi] + 3 H+[Golgi] + KLMA 50071 M8 GNG M3GNA3[Golgi]  (Golgi)

6434. KLMA 50071 M8 GLNG Golgi N linked glycosylation II sec GnTII complex (KLMA_50071_GLNG_Golgi_N_linked_glycosylation_II_sec_GnTII_complex)
   3 UDP-N-acetyl-alpha-D-glucosamine[Golgi] + KLMA 50071 M8 GNG M3GNA3[Golgi] → 3 UDP[Golgi] + 3 H+[Golgi] + KLMA 50071 M8 GNG M3GNA4[Golgi]  (Golgi)

6435. KLMA 50071 M8 GLNG Golgi N linked glycosylation II sec GalT complex (KLMA_50071_GLNG_Golgi_N_linked_glycosylation_II_sec_GalT_complex)
   6 UDP-D-galactose[Golgi] + KLMA 50071 M8 GNG M3GNA4[Golgi] → 6 UDP[Golgi] + KLMA 50071 M8 GNG M3GNA4G2[Golgi]  (Golgi)

6436. KLMA 50071 M8 GLNG Golgi N linked glycosylation II sec SiaT complex (KLMA_50071_GLNG_Golgi_N_linked_glycosylation_II_sec_SiaT_complex)
   6 CMP-N-acetylneuraminate[Golgi] + KLMA 50071 M8 GNG M3GNA4G2[Golgi] → 6 CMP[Golgi] + KLMA 50071 M8 GNG M3GNA4G2S2[Golgi]  (Golgi)

6437. KLMA_50071_M8_GNG_M3GNA4G2S2 Mature (KLMA_50071_Mature)
   KLMA 50071 M8 GNG M3GNA4G2S2[Golgi] → KLMA 50071 M8 GNG M3GNA4G2S2 mature[Golgi]  (Golgi)

6438. KLMA_50073_ERAD2B
   KLMA_50073_misf → KLMA_50073_misf_G1  (endoplasmic reticulum)

6439. KLMA_50073_ER no real function3 (KLMA_50073_ERAD3B)
   KLMA_50073_misf_G1 → KLMA_50073_misf_G2  (endoplasmic reticulum)

6440. KLMA_50073_ER no real function4 (KLMA_50073_ERAD4B)
   KLMA_50073_misf_G2 → KLMA_50073_misf_G3  (endoplasmic reticulum)

6441. KLMA 50073 GPImisfoldII (KLMA_50073_ERAD5B)
   KLMA_50073_misf_G3 → KLMA_50073_misf_G4  (endoplasmic reticulum)

6442. KLMA 50073 sec Cue1p Ubc6p Ubc7p Hrd1p Hrd3p Der1p complex (KLMA_50073_ERADM_sec_Cue1p_Ubc6p_Ubc7p_Hrd1p_Hrd3p_Der1p_complex)
   KLMA_50073_misf_G4 → KLMA_50073_misf_G5  (endoplasmic reticulum)

6443. KLMA_50073_ERADM2_sec_Cue1p_Ubc6p_Ubc7p_Doa10p_complex
   KLMA_50073_misf_G4 → KLMA_50073_misf_G5  (endoplasmic reticulum)

6444. KLMA 50073 ERAD sec Dsk2p Rad23p Uba1p complex (KLMA_50073_ERAD7C_sec_Dsk2p_Rad23p_Uba1p_complex)
   KLMA 50073 misf G6 → KLMA 50073 misfolding  (cytoplasm)

6445. KLMA_50073_degradation_misfolding_c
   KLMA 50073 misfolding → KLMA 50073 subunit  (cytoplasm)

6446. r_KLMA_50073_subunit_degradation
   408 ATP + 408 H2O + KLMA 50073 subunit → 408 H+ + 408 ADP + 408 phosphate + 20 L-glycine + 28 L-serine + 15 L-glutamate + 18 L-glutamine + 15 L-aspartate + 18 L-alanine + 12 L-asparagine + 13 L-arginine + 17 L-threonine + 8 L-cysteine + 4 L-tryptophan + 8 L-methionine + 27 L-leucine + 20 L-valine + 26 L-isoleucine + 20 L-lysine + 11 L-proline + 6 L-histidine + 17 L-phenylalanine + 12 L-tyrosine  (cytoplasm)

6447. KLMA_50073_cycle_accumulation
   KLMA_50073_misf → KLMA_50073_misf2  (endoplasmic reticulum)

6448. KLMA_50073 Mature (KLMA_50073_Mature)
   KLMA_50073[Golgi] → KLMA 50073 mature[Golgi]  (Golgi)

6449. KLMA_50087_ERAD2B
   KLMA_50087_misf → KLMA_50087_misf_G1  (endoplasmic reticulum)

6450. KLMA_50087_ER no real function3 (KLMA_50087_ERAD3B)
   KLMA_50087_misf_G1 → KLMA_50087_misf_G2  (endoplasmic reticulum)

6451. KLMA_50087_ER no real function4 (KLMA_50087_ERAD4B)
   KLMA_50087_misf_G2 → KLMA_50087_misf_G3  (endoplasmic reticulum)

6452. KLMA 50087 GPImisfoldII (KLMA_50087_ERAD5B)
   KLMA_50087_misf_G3 → KLMA_50087_misf_G4  (endoplasmic reticulum)

6453. KLMA 50087 sec Cue1p Ubc6p Ubc7p Hrd1p Hrd3p Der1p complex (KLMA_50087_ERADM_sec_Cue1p_Ubc6p_Ubc7p_Hrd1p_Hrd3p_Der1p_complex)
   KLMA_50087_misf_G4 → KLMA_50087_misf_G5  (endoplasmic reticulum)

6454. KLMA_50087_ERADM2_sec_Cue1p_Ubc6p_Ubc7p_Doa10p_complex
   KLMA_50087_misf_G4 → KLMA_50087_misf_G5  (endoplasmic reticulum)

6455. KLMA 50087 ERAD sec Dsk2p Rad23p Uba1p complex (KLMA_50087_ERAD7C_sec_Dsk2p_Rad23p_Uba1p_complex)
   KLMA 50087 misf G6 → KLMA 50087 misfolding  (cytoplasm)

6456. KLMA_50087_degradation_misfolding_c
   KLMA 50087 misfolding → KLMA 50087 subunit  (cytoplasm)

6457. r_KLMA_50087_subunit_degradation
   629 ATP + 629 H2O + KLMA 50087 subunit → 629 H+ + 629 ADP + 629 phosphate + 39 L-glycine + 31 L-serine + 19 L-glutamate + 21 L-glutamine + 14 L-aspartate + 52 L-alanine + 16 L-asparagine + 14 L-arginine + 29 L-threonine + 2 L-cysteine + 2 L-tryptophan + 7 L-methionine + 63 L-leucine + 35 L-valine + 46 L-isoleucine + 21 L-lysine + 20 L-proline + 5 L-histidine + 36 L-phenylalanine + 13 L-tyrosine  (cytoplasm)

6458. KLMA_50087_cycle_accumulation
   KLMA_50087_misf → KLMA_50087_misf2  (endoplasmic reticulum)

6459. KLMA_50087 Mature (KLMA_50087_Mature)
   KLMA_50087[Golgi] → KLMA 50087 mature[Golgi]  (Golgi)

6460. KLMA_50087_mature_GLER3_final demand (KLMA_50087_GLER3_Final_demand)
   KLMA_50087_mature → KLMA_50087_folding  (endoplasmic reticulum)

6461. KLMA_50095 folding into m (KLMA_50095_folding_m)
   KLMA 50095 peptide → KLMA 50095 folding  (mitochondrion)

6462. KLMA_50095 Misfolding (KLMA_50095_misfold_m)
   KLMA 50095 folding → KLMA 50095 misfolding  (mitochondrion)

6463. KLMA_50095 Misfolding (KLMA_50095_degradation_misfolding_m)
   KLMA 50095 misfolding → KLMA 50095 subunit  (mitochondrion)

6464. KLMA_50104 folding into m (KLMA_50104_folding_m)
   KLMA 50104 peptide → KLMA 50104 folding  (mitochondrion)

6465. KLMA_50104 Misfolding (KLMA_50104_misfold_m)
   KLMA 50104 folding → KLMA 50104 misfolding  (mitochondrion)

6466. KLMA_50104 Misfolding (KLMA_50104_degradation_misfolding_m)
   KLMA 50104 misfolding → KLMA 50104 subunit  (mitochondrion)

6467. KLMA_50112_ERAD2B
   KLMA_50112_misf → KLMA_50112_misf_G1  (endoplasmic reticulum)

6468. KLMA_50112_ER no real function3 (KLMA_50112_ERAD3B)
   KLMA_50112_misf_G1 → KLMA_50112_misf_G2  (endoplasmic reticulum)

6469. KLMA_50112_ER no real function4 (KLMA_50112_ERAD4B)
   KLMA_50112_misf_G2 → KLMA_50112_misf_G3  (endoplasmic reticulum)

6470. KLMA 50112 GPImisfoldII (KLMA_50112_ERAD5B)
   KLMA_50112_misf_G3 → KLMA_50112_misf_G4  (endoplasmic reticulum)

6471. KLMA_50112_Survaliancecplx formation of misfoled protein_Yos9p_Hrd3p_Hrd1p_Usa1p_Der1p (KLMA_50112_ERADL_sec_Cue1p_Ubc6p_Ubc7p_Yos9p_Hrd1p_Hrd3p_Der1p_Usa1p_complex)
   KLMA_50112_misf_G4 → KLMA_50112_misf_G5  (endoplasmic reticulum)

6472. KLMA 50112 ERAD sec Dsk2p Rad23p Uba1p complex (KLMA_50112_ERAD7C_sec_Dsk2p_Rad23p_Uba1p_complex)
   KLMA 50112 misf G6 → KLMA 50112 misfolding  (cytoplasm)

6473. KLMA_50112_degradation_misfolding_c
   KLMA 50112 misfolding → KLMA 50112 subunit  (cytoplasm)

6474. r_KLMA_50112_subunit_degradation
   143 ATP + 143 H2O + KLMA 50112 subunit → 143 H+ + 143 ADP + 143 phosphate + 3 L-glycine + 8 L-serine + 6 L-glutamate + 3 L-glutamine + 9 L-aspartate + 11 L-alanine + 5 L-asparagine + 8 L-arginine + 3 L-threonine + L-cysteine + 2 L-tryptophan + 6 L-methionine + 8 L-leucine + 10 L-valine + 11 L-isoleucine + 8 L-lysine + 4 L-proline + L-histidine + 2 L-phenylalanine + 2 L-tyrosine  (cytoplasm)

6475. KLMA_50112_cycle_accumulation
   KLMA_50112_misf → KLMA_50112_misf2  (endoplasmic reticulum)

6476. KLMA_50112 Mature (KLMA_50112_Mature)
   KLMA_50112[Golgi] → KLMA 50112 mature[Golgi]  (Golgi)

6477. KLMA_50118_ERAD2B
   KLMA_50118_misf → KLMA_50118_misf_G1  (endoplasmic reticulum)

6478. KLMA_50118_ER no real function3 (KLMA_50118_ERAD3B)
   KLMA_50118_misf_G1 → KLMA_50118_misf_G2  (endoplasmic reticulum)

6479. KLMA_50118_ER no real function4 (KLMA_50118_ERAD4B)
   KLMA_50118_misf_G2 → KLMA_50118_misf_G3  (endoplasmic reticulum)

6480. KLMA 50118 GPImisfoldII (KLMA_50118_ERAD5B)
   KLMA_50118_misf_G3 → KLMA_50118_misf_G4  (endoplasmic reticulum)

6481. KLMA_50118_Survaliancecplx formation of misfoled protein_Yos9p_Hrd3p_Hrd1p_Usa1p_Der1p (KLMA_50118_ERADL_sec_Cue1p_Ubc6p_Ubc7p_Yos9p_Hrd1p_Hrd3p_Der1p_Usa1p_complex)
   KLMA_50118_misf_G4 → KLMA_50118_misf_G5  (endoplasmic reticulum)

6482. KLMA 50118 ERAD sec Dsk2p Rad23p Uba1p complex (KLMA_50118_ERAD7C_sec_Dsk2p_Rad23p_Uba1p_complex)
   KLMA 50118 misf G6 → KLMA 50118 misfolding  (cytoplasm)

6483. KLMA_50118_degradation_misfolding_c
   KLMA 50118 misfolding → KLMA 50118 subunit  (cytoplasm)

6484. r_KLMA_50118_subunit_degradation
   1723 ATP + 1723 H2O + KLMA 50118 subunit → 1723 H+ + 1723 ADP + 1723 phosphate + 80 L-glycine + 104 L-serine + 83 L-glutamate + 49 L-glutamine + 76 L-aspartate + 82 L-alanine + 66 L-asparagine + 59 L-arginine + 90 L-threonine + 13 L-cysteine + 16 L-tryptophan + 37 L-methionine + 125 L-leucine + 82 L-valine + 98 L-isoleucine + 65 L-lysine + 46 L-proline + 27 L-histidine + 77 L-phenylalanine + 52 L-tyrosine  (cytoplasm)

6485. KLMA_50118_cycle_accumulation
   KLMA_50118_misf → KLMA_50118_misf2  (endoplasmic reticulum)

6486. KLMA_50118 Mature (KLMA_50118_Mature)
   KLMA_50118[Golgi] → KLMA 50118 mature[Golgi]  (Golgi)

6487. KLMA 50121 OG M1 M9 ERAD2B (KLMA_50121_ERAD2B)
   KLMA_50121_OG_M1_M9_misf → KLMA_50121_OG_M1_M9_misf_G1  (endoplasmic reticulum)

6488. KLMA 50121 OG M1 M9 GPImisfoldII (KLMA_50121_ERAD5B)
   KLMA_50121_OG_M1_M9_misf_G3 → KLMA_50121_OG_M1_M9_misf_G4  (endoplasmic reticulum)

6489. KLMA_50121_OG_M1_M9_Survaliancecplx formation of misfoled protein_Yos9p_Hrd3p_Hrd1p_Usa1p_Der1p (KLMA_50121_ERADL_sec_Cue1p_Ubc6p_Ubc7p_Yos9p_Hrd1p_Hrd3p_Der1p_Usa1p_complex)
   KLMA_50121_OG_M1_M9_misf_G4 → KLMA_50121_OG_M1_M9_misf_G5  (endoplasmic reticulum)

6490. KLMA_50121_degradation_misfolding_c
   KLMA 50121 misfolding → KLMA 50121 subunit  (cytoplasm)

6491. r_KLMA_50121_subunit_degradation
   656 ATP + 656 H2O + KLMA 50121 subunit → 656 H+ + 656 ADP + 656 phosphate + 39 L-glycine + 32 L-serine + 18 L-glutamate + 10 L-glutamine + 18 L-aspartate + 34 L-alanine + 23 L-asparagine + 13 L-arginine + 19 L-threonine + 12 L-cysteine + 10 L-tryptophan + 26 L-methionine + 56 L-leucine + 41 L-valine + 41 L-isoleucine + 35 L-lysine + 17 L-proline + 8 L-histidine + 29 L-phenylalanine + 25 L-tyrosine  (cytoplasm)

6492. KLMA 50121 OG M1 M9 cycle accumulation (KLMA_50121_cycle_accumulation)
   KLMA_50121_OG_M1_M9_misf → KLMA_50121_OG_M1_M9_misf2  (endoplasmic reticulum)

6493. KLMA 50121 OG M1 M8 GLNG Golgi N linked glycosylation I sec ManI complex (KLMA_50121_GLNG_Golgi_N_linked_glycosylation_I_sec_ManI_complex)
   6 H2O[Golgi] + KLMA 50121 OG M1 M8[Golgi] → 6 D-mannose[Golgi] + KLMA 50121 OG M1 M8 M5[Golgi]  (Golgi)

6494. KLMA 50121 OG M1 M8 GLNG Golgi N linked glycosylation II sec ManII complex (KLMA_50121_GLNG_Golgi_N_linked_glycosylation_II_sec_ManII_complex)
   2 H2O[Golgi] + KLMA 50121 OG M1 M8 M5[Golgi] → 2 D-mannose[Golgi] + KLMA 50121 OG M1 M8 M3[Golgi]  (Golgi)

6495. KLMA 50121 OG M1 M8 GLNG Golgi N linked glycosylation III sec GnTI complex (KLMA_50121_GLNG_Golgi_N_linked_glycosylation_III_sec_GnTI_complex)
   2 UDP-N-acetyl-alpha-D-glucosamine[Golgi] + KLMA 50121 OG M1 M8 M3[Golgi] → 2 UDP[Golgi] + 2 H+[Golgi] + KLMA 50121 OG M1 M8 GNG M3GNA3[Golgi]  (Golgi)

6496. KLMA 50121 OG M1 M8 GLNG Golgi N linked glycosylation II sec GnTII complex (KLMA_50121_GLNG_Golgi_N_linked_glycosylation_II_sec_GnTII_complex)
   2 UDP-N-acetyl-alpha-D-glucosamine[Golgi] + KLMA 50121 OG M1 M8 GNG M3GNA3[Golgi] → 2 UDP[Golgi] + 2 H+[Golgi] + KLMA 50121 OG M1 M8 GNG M3GNA4[Golgi]  (Golgi)

6497. KLMA 50121 OG M1 M8 GLNG Golgi N linked glycosylation II sec GalT complex (KLMA_50121_GLNG_Golgi_N_linked_glycosylation_II_sec_GalT_complex)
   4 UDP-D-galactose[Golgi] + KLMA 50121 OG M1 M8 GNG M3GNA4[Golgi] → 4 UDP[Golgi] + KLMA 50121 OG M1 M8 GNG M3GNA4G2[Golgi]  (Golgi)

6498. KLMA 50121 OG M1 M8 GLNG Golgi N linked glycosylation II sec SiaT complex (KLMA_50121_GLNG_Golgi_N_linked_glycosylation_II_sec_SiaT_complex)
   4 CMP-N-acetylneuraminate[Golgi] + KLMA 50121 OG M1 M8 GNG M3GNA4G2[Golgi] → 4 CMP[Golgi] + KLMA 50121 OG M1 M8 GNG M3GNA4G2S2[Golgi]  (Golgi)

6499. KLMA 50121 OG M1 M8 GNG M3GNA4G2S2 GLOG Golgi O linked manosylation I sec Kre2p ktr1p ktr3p complex (KLMA_50121_GLOG_Golgi_O_linked_manosylation_I_sec_Kre2p_ktr1p_ktr3p_complex)
   3 GDP-alpha-D-mannose[Golgi] + KLMA 50121 OG M1 M8 GNG M3GNA4G2S2[Golgi] → 3 GDP[Golgi] + KLMA 50121 OG M1 M8 GNG M3GNA4G2S2 GOG G1[Golgi]  (Golgi)

6500. KLMA 50121 OG M1 M8 GNG M3GNA4G2S2 GLOG Golgi O linked manosylation II sec Mnn1p complex (KLMA_50121_GLOG_Golgi_O_linked_manosylation_II_sec_Mnn1p_complex)
   2 GDP-alpha-D-mannose[Golgi] + KLMA 50121 OG M1 M8 GNG M3GNA4G2S2 GOG G1[Golgi] → 2 GDP[Golgi] + KLMA 50121 OG M1 M8 GNG M3GNA4G2S2 GOG G2[Golgi]  (Golgi)

6501. KLMA_50121_OG_M1_M8_GNG_M3GNA4G2S2_GOG_G2 Mature (KLMA_50121_Mature)
   KLMA 50121 OG M1 M8 GNG M3GNA4G2S2 GOG G2[Golgi] → KLMA 50121 OG M1 M8 GNG M3GNA4G2S2 GOG G2 mature[Golgi]  (Golgi)

6502. KLMA_50139_ERAD2B
   KLMA_50139_misf → KLMA_50139_misf_G1  (endoplasmic reticulum)

6503. KLMA_50139_ER no real function3 (KLMA_50139_ERAD3B)
   KLMA_50139_misf_G1 → KLMA_50139_misf_G2  (endoplasmic reticulum)

6504. KLMA_50139_ER no real function4 (KLMA_50139_ERAD4B)
   KLMA_50139_misf_G2 → KLMA_50139_misf_G3  (endoplasmic reticulum)

6505. KLMA 50139 GPImisfoldII (KLMA_50139_ERAD5B)
   KLMA_50139_misf_G3 → KLMA_50139_misf_G4  (endoplasmic reticulum)

6506. KLMA_50139_Survaliancecplx formation of misfoled protein_Yos9p_Hrd3p_Hrd1p_Usa1p_Der1p (KLMA_50139_ERADL_sec_Cue1p_Ubc6p_Ubc7p_Yos9p_Hrd1p_Hrd3p_Der1p_Usa1p_complex)
   KLMA_50139_misf_G4 → KLMA_50139_misf_G5  (endoplasmic reticulum)

6507. KLMA 50139 ERAD sec Dsk2p Rad23p Uba1p complex (KLMA_50139_ERAD7C_sec_Dsk2p_Rad23p_Uba1p_complex)
   KLMA 50139 misf G6 → KLMA 50139 misfolding  (cytoplasm)

6508. KLMA_50139_degradation_misfolding_c
   KLMA 50139 misfolding → KLMA 50139 subunit  (cytoplasm)

6509. r_KLMA_50139_subunit_degradation
   761 ATP + 761 H2O + KLMA 50139 subunit → 761 H+ + 761 ADP + 761 phosphate + 50 L-glycine + 64 L-serine + 27 L-glutamate + 11 L-glutamine + 14 L-aspartate + 41 L-alanine + 19 L-asparagine + 23 L-arginine + 32 L-threonine + 10 L-cysteine + 9 L-tryptophan + 17 L-methionine + 72 L-leucine + 31 L-valine + 56 L-isoleucine + 25 L-lysine + 17 L-proline + 7 L-histidine + 41 L-phenylalanine + 21 L-tyrosine  (cytoplasm)

6510. KLMA_50139_cycle_accumulation
   KLMA_50139_misf → KLMA_50139_misf2  (endoplasmic reticulum)

6511. KLMA_50139 Mature (KLMA_50139_Mature)
   KLMA_50139[Golgi] → KLMA 50139 mature[Golgi]  (Golgi)

6512. KLMA_50144_ERAD2B
   KLMA_50144_misf → KLMA_50144_misf_G1  (endoplasmic reticulum)

6513. KLMA_50144_ER no real function3 (KLMA_50144_ERAD3B)
   KLMA_50144_misf_G1 → KLMA_50144_misf_G2  (endoplasmic reticulum)

6514. KLMA_50144_ER no real function4 (KLMA_50144_ERAD4B)
   KLMA_50144_misf_G2 → KLMA_50144_misf_G3  (endoplasmic reticulum)

6515. KLMA 50144 GPImisfoldII (KLMA_50144_ERAD5B)
   KLMA_50144_misf_G3 → KLMA_50144_misf_G4  (endoplasmic reticulum)

6516. KLMA_50144_Survaliancecplx formation of misfoled protein_Yos9p_Hrd3p_Hrd1p_Usa1p_Der1p (KLMA_50144_ERADL_sec_Cue1p_Ubc6p_Ubc7p_Yos9p_Hrd1p_Hrd3p_Der1p_Usa1p_complex)
   KLMA_50144_misf_G4 → KLMA_50144_misf_G5  (endoplasmic reticulum)

6517. KLMA 50144 ERAD sec Dsk2p Rad23p Uba1p complex (KLMA_50144_ERAD7C_sec_Dsk2p_Rad23p_Uba1p_complex)
   KLMA 50144 misf G6 → KLMA 50144 misfolding  (cytoplasm)

6518. KLMA_50144_degradation_misfolding_c
   KLMA 50144 misfolding → KLMA 50144 subunit  (cytoplasm)

6519. r_KLMA_50144_subunit_degradation
   299 ATP + 299 H2O + KLMA 50144 subunit → 299 H+ + 299 ADP + 299 phosphate + 16 L-glycine + 16 L-serine + 15 L-glutamate + 16 L-glutamine + 11 L-aspartate + 11 L-alanine + 7 L-asparagine + 13 L-arginine + 10 L-threonine + 5 L-cysteine + 2 L-tryptophan + 6 L-methionine + 27 L-leucine + 17 L-valine + 18 L-isoleucine + 16 L-lysine + 4 L-proline + 5 L-histidine + 9 L-phenylalanine + 7 L-tyrosine  (cytoplasm)

6520. KLMA_50144_cycle_accumulation
   KLMA_50144_misf → KLMA_50144_misf2  (endoplasmic reticulum)

6521. KLMA_50144 Mature (KLMA_50144_Mature)
   KLMA_50144[Golgi] → KLMA 50144 mature[Golgi]  (Golgi)

6522. KLMA_50144_mature_GLER3_final demand (KLMA_50144_GLER3_Final_demand)
   KLMA_50144_mature → KLMA_50144_folding  (endoplasmic reticulum)

6523. KLMA 50177 M9 ERAD2B (KLMA_50177_ERAD2B)
   KLMA_50177_M9_misf → KLMA_50177_M9_misf_G1  (endoplasmic reticulum)

6524. KLMA 50177 M9 GPImisfoldII (KLMA_50177_ERAD5B)
   KLMA_50177_M9_misf_G3 → KLMA_50177_M9_misf_G4  (endoplasmic reticulum)

6525. KLMA 50177 M9 sec Cue1p Ubc6p Ubc7p Hrd1p Hrd3p Der1p complex (KLMA_50177_ERADM_sec_Cue1p_Ubc6p_Ubc7p_Hrd1p_Hrd3p_Der1p_complex)
   KLMA_50177_M9_misf_G4 → KLMA_50177_M9_misf_G5  (endoplasmic reticulum)

6526. KLMA 50177 M9 ERADM2 sec Cue1p Ubc6p Ubc7p Doa10p complex (KLMA_50177_ERADM2_sec_Cue1p_Ubc6p_Ubc7p_Doa10p_complex)
   KLMA_50177_M9_misf_G4 → KLMA_50177_M9_misf_G5  (endoplasmic reticulum)

6527. KLMA_50177_degradation_misfolding_c
   KLMA 50177 misfolding → KLMA 50177 subunit  (cytoplasm)

6528. r_KLMA_50177_subunit_degradation
   1895 ATP + 1895 H2O + KLMA 50177 subunit → 1895 H+ + 1895 ADP + 1895 phosphate + 80 L-glycine + 162 L-serine + 85 L-glutamate + 53 L-glutamine + 75 L-aspartate + 56 L-alanine + 102 L-asparagine + 78 L-arginine + 97 L-threonine + 11 L-cysteine + 13 L-tryptophan + 26 L-methionine + 150 L-leucine + 84 L-valine + 96 L-isoleucine + 80 L-lysine + 65 L-proline + 31 L-histidine + 67 L-phenylalanine + 48 L-tyrosine  (cytoplasm)

6529. KLMA 50177 M9 cycle accumulation (KLMA_50177_cycle_accumulation)
   KLMA_50177_M9_misf → KLMA_50177_M9_misf2  (endoplasmic reticulum)

6530. KLMA 50177 M8 GLNG Golgi N linked glycosylation I sec ManI complex (KLMA_50177_GLNG_Golgi_N_linked_glycosylation_I_sec_ManI_complex)
   42 H2O[Golgi] + KLMA 50177 M8[Golgi] → 42 D-mannose[Golgi] + KLMA 50177 M8 M5[Golgi]  (Golgi)

6531. KLMA 50177 M8 GLNG Golgi N linked glycosylation II sec ManII complex (KLMA_50177_GLNG_Golgi_N_linked_glycosylation_II_sec_ManII_complex)
   14 H2O[Golgi] + KLMA 50177 M8 M5[Golgi] → 14 D-mannose[Golgi] + KLMA 50177 M8 M3[Golgi]  (Golgi)

6532. KLMA 50177 M8 GLNG Golgi N linked glycosylation III sec GnTI complex (KLMA_50177_GLNG_Golgi_N_linked_glycosylation_III_sec_GnTI_complex)
   14 UDP-N-acetyl-alpha-D-glucosamine[Golgi] + KLMA 50177 M8 M3[Golgi] → 14 UDP[Golgi] + 14 H+[Golgi] + KLMA 50177 M8 GNG M3GNA3[Golgi]  (Golgi)

6533. KLMA 50177 M8 GLNG Golgi N linked glycosylation II sec GnTII complex (KLMA_50177_GLNG_Golgi_N_linked_glycosylation_II_sec_GnTII_complex)
   14 UDP-N-acetyl-alpha-D-glucosamine[Golgi] + KLMA 50177 M8 GNG M3GNA3[Golgi] → 14 UDP[Golgi] + 14 H+[Golgi] + KLMA 50177 M8 GNG M3GNA4[Golgi]  (Golgi)

6534. KLMA 50177 M8 GLNG Golgi N linked glycosylation II sec GalT complex (KLMA_50177_GLNG_Golgi_N_linked_glycosylation_II_sec_GalT_complex)
   28 UDP-D-galactose[Golgi] + KLMA 50177 M8 GNG M3GNA4[Golgi] → 28 UDP[Golgi] + KLMA 50177 M8 GNG M3GNA4G2[Golgi]  (Golgi)

6535. KLMA 50177 M8 GLNG Golgi N linked glycosylation II sec SiaT complex (KLMA_50177_GLNG_Golgi_N_linked_glycosylation_II_sec_SiaT_complex)
   28 CMP-N-acetylneuraminate[Golgi] + KLMA 50177 M8 GNG M3GNA4G2[Golgi] → 28 CMP[Golgi] + KLMA 50177 M8 GNG M3GNA4G2S2[Golgi]  (Golgi)

6536. KLMA_50177_M8_GNG_M3GNA4G2S2 Mature (KLMA_50177_Mature)
   KLMA 50177 M8 GNG M3GNA4G2S2[Golgi] → KLMA 50177 M8 GNG M3GNA4G2S2 mature[Golgi]  (Golgi)

6537. KLMA_50192_ERAD2B
   KLMA_50192_misf → KLMA_50192_misf_G1  (endoplasmic reticulum)

6538. KLMA_50192_ER no real function3 (KLMA_50192_ERAD3B)
   KLMA_50192_misf_G1 → KLMA_50192_misf_G2  (endoplasmic reticulum)

6539. KLMA_50192_ER no real function4 (KLMA_50192_ERAD4B)
   KLMA_50192_misf_G2 → KLMA_50192_misf_G3  (endoplasmic reticulum)

6540. KLMA 50192 GPImisfoldII (KLMA_50192_ERAD5B)
   KLMA_50192_misf_G3 → KLMA_50192_misf_G4  (endoplasmic reticulum)

6541. KLMA_50192_Survaliancecplx formation of misfoled protein_Yos9p_Hrd3p_Hrd1p_Usa1p_Der1p (KLMA_50192_ERADL_sec_Cue1p_Ubc6p_Ubc7p_Yos9p_Hrd1p_Hrd3p_Der1p_Usa1p_complex)
   KLMA_50192_misf_G4 → KLMA_50192_misf_G5  (endoplasmic reticulum)

6542. KLMA 50192 ERAD sec Dsk2p Rad23p Uba1p complex (KLMA_50192_ERAD7C_sec_Dsk2p_Rad23p_Uba1p_complex)
   KLMA 50192 misf G6 → KLMA 50192 misfolding  (cytoplasm)

6543. KLMA_50192_degradation_misfolding_c
   KLMA 50192 misfolding → KLMA 50192 subunit  (cytoplasm)

6544. r_KLMA_50192_subunit_degradation
   273 ATP + 273 H2O + KLMA 50192 subunit → 273 H+ + 273 ADP + 273 phosphate + 17 L-glycine + 15 L-serine + 7 L-glutamate + 6 L-glutamine + 8 L-aspartate + 11 L-alanine + 6 L-asparagine + 9 L-arginine + 6 L-threonine + 4 L-cysteine + 6 L-tryptophan + 4 L-methionine + 23 L-leucine + 17 L-valine + 21 L-isoleucine + 13 L-lysine + 6 L-proline + 5 L-histidine + 18 L-phenylalanine + 9 L-tyrosine  (cytoplasm)

6545. KLMA_50192_cycle_accumulation
   KLMA_50192_misf → KLMA_50192_misf2  (endoplasmic reticulum)

6546. KLMA_50192 Mature (KLMA_50192_Mature)
   KLMA_50192[Golgi] → KLMA 50192 mature[Golgi]  (Golgi)

6547. KLMA_50195_ERAD2B
   KLMA_50195_misf → KLMA_50195_misf_G1  (endoplasmic reticulum)

6548. KLMA_50195_ER no real function3 (KLMA_50195_ERAD3B)
   KLMA_50195_misf_G1 → KLMA_50195_misf_G2  (endoplasmic reticulum)

6549. KLMA_50195_ER no real function4 (KLMA_50195_ERAD4B)
   KLMA_50195_misf_G2 → KLMA_50195_misf_G3  (endoplasmic reticulum)

6550. KLMA 50195 GPImisfoldII (KLMA_50195_ERAD5B)
   KLMA_50195_misf_G3 → KLMA_50195_misf_G4  (endoplasmic reticulum)

6551. KLMA_50195_Survaliancecplx formation of misfoled protein_Yos9p_Hrd3p_Hrd1p_Usa1p_Der1p (KLMA_50195_ERADL_sec_Cue1p_Ubc6p_Ubc7p_Yos9p_Hrd1p_Hrd3p_Der1p_Usa1p_complex)
   KLMA_50195_misf_G4 → KLMA_50195_misf_G5  (endoplasmic reticulum)

6552. KLMA 50195 ERAD sec Dsk2p Rad23p Uba1p complex (KLMA_50195_ERAD7C_sec_Dsk2p_Rad23p_Uba1p_complex)
   KLMA 50195 misf G6 → KLMA 50195 misfolding  (cytoplasm)

6553. KLMA_50195_degradation_misfolding_c
   KLMA 50195 misfolding → KLMA 50195 subunit  (cytoplasm)

6554. r_KLMA_50195_subunit_degradation
   309 ATP + 309 H2O + KLMA 50195 subunit → 309 H+ + 309 ADP + 309 phosphate + 13 L-glycine + 18 L-serine + 11 L-glutamate + 9 L-glutamine + 9 L-aspartate + 12 L-alanine + 14 L-asparagine + 14 L-arginine + 19 L-threonine + L-cysteine + 3 L-tryptophan + 6 L-methionine + 16 L-leucine + 14 L-valine + 17 L-isoleucine + 24 L-lysine + 11 L-proline + 7 L-histidine + 14 L-phenylalanine + 7 L-tyrosine  (cytoplasm)

6555. KLMA_50195_cycle_accumulation
   KLMA_50195_misf → KLMA_50195_misf2  (endoplasmic reticulum)

6556. KLMA_50195 Mature (KLMA_50195_Mature)
   KLMA_50195[Golgi] → KLMA 50195 mature[Golgi]  (Golgi)

6557. KLMA_50197_ERAD2B
   KLMA_50197_misf → KLMA_50197_misf_G1  (endoplasmic reticulum)

6558. KLMA_50197_ER no real function3 (KLMA_50197_ERAD3B)
   KLMA_50197_misf_G1 → KLMA_50197_misf_G2  (endoplasmic reticulum)

6559. KLMA_50197_ER no real function4 (KLMA_50197_ERAD4B)
   KLMA_50197_misf_G2 → KLMA_50197_misf_G3  (endoplasmic reticulum)

6560. KLMA 50197 GPImisfoldII (KLMA_50197_ERAD5B)
   KLMA_50197_misf_G3 → KLMA_50197_misf_G4  (endoplasmic reticulum)

6561. KLMA_50197_Survaliancecplx formation of misfoled protein_Yos9p_Hrd3p_Hrd1p_Usa1p_Der1p (KLMA_50197_ERADL_sec_Cue1p_Ubc6p_Ubc7p_Yos9p_Hrd1p_Hrd3p_Der1p_Usa1p_complex)
   KLMA_50197_misf_G4 → KLMA_50197_misf_G5  (endoplasmic reticulum)

6562. KLMA 50197 ERAD sec Dsk2p Rad23p Uba1p complex (KLMA_50197_ERAD7C_sec_Dsk2p_Rad23p_Uba1p_complex)
   KLMA 50197 misf G6 → KLMA 50197 misfolding  (cytoplasm)

6563. KLMA_50197_degradation_misfolding_c
   KLMA 50197 misfolding → KLMA 50197 subunit  (cytoplasm)

6564. r_KLMA_50197_subunit_degradation
   2459 ATP + 2459 H2O + KLMA 50197 subunit → 2459 H+ + 2459 ADP + 2459 phosphate + 125 L-glycine + 123 L-serine + 93 L-glutamate + 83 L-glutamine + 94 L-aspartate + 135 L-alanine + 79 L-asparagine + 109 L-arginine + 94 L-threonine + 29 L-cysteine + 35 L-tryptophan + 63 L-methionine + 174 L-leucine + 93 L-valine + 131 L-isoleucine + 84 L-lysine + 87 L-proline + 37 L-histidine + 120 L-phenylalanine + 105 L-tyrosine  (cytoplasm)

6565. KLMA_50197_cycle_accumulation
   KLMA_50197_misf → KLMA_50197_misf2  (endoplasmic reticulum)

6566. KLMA_50197 Mature (KLMA_50197_Mature)
   KLMA_50197[Golgi] → KLMA 50197 mature[Golgi]  (Golgi)

6567. KLMA_50231 folding into m (KLMA_50231_folding_m)
   KLMA 50231 peptide → KLMA 50231 folding  (mitochondrion)

6568. KLMA_50231 Misfolding (KLMA_50231_misfold_m)
   KLMA 50231 folding → KLMA 50231 misfolding  (mitochondrion)

6569. KLMA_50231 Misfolding (KLMA_50231_degradation_misfolding_m)
   KLMA 50231 misfolding → KLMA 50231 subunit  (mitochondrion)

6570. KLMA_50232_ERAD2B
   KLMA_50232_misf → KLMA_50232_misf_G1  (endoplasmic reticulum)

6571. KLMA_50232_ER no real function3 (KLMA_50232_ERAD3B)
   KLMA_50232_misf_G1 → KLMA_50232_misf_G2  (endoplasmic reticulum)

6572. KLMA_50232_ER no real function4 (KLMA_50232_ERAD4B)
   KLMA_50232_misf_G2 → KLMA_50232_misf_G3  (endoplasmic reticulum)

6573. KLMA 50232 GPImisfoldII (KLMA_50232_ERAD5B)
   KLMA_50232_misf_G3 → KLMA_50232_misf_G4  (endoplasmic reticulum)

6574. KLMA_50232_Survaliancecplx formation of misfoled protein_Yos9p_Hrd3p_Hrd1p_Usa1p_Der1p (KLMA_50232_ERADL_sec_Cue1p_Ubc6p_Ubc7p_Yos9p_Hrd1p_Hrd3p_Der1p_Usa1p_complex)
   KLMA_50232_misf_G4 → KLMA_50232_misf_G5  (endoplasmic reticulum)

6575. KLMA 50232 ERAD sec Dsk2p Rad23p Uba1p complex (KLMA_50232_ERAD7C_sec_Dsk2p_Rad23p_Uba1p_complex)
   KLMA 50232 misf G6 → KLMA 50232 misfolding  (cytoplasm)

6576. KLMA_50232_degradation_misfolding_c
   KLMA 50232 misfolding → KLMA 50232 subunit  (cytoplasm)

6577. r_KLMA_50232_subunit_degradation
   757 ATP + 757 H2O + KLMA 50232 subunit → 757 H+ + 757 ADP + 757 phosphate + 46 L-glycine + 58 L-serine + 23 L-glutamate + 14 L-glutamine + 20 L-aspartate + 43 L-alanine + 20 L-asparagine + 23 L-arginine + 24 L-threonine + 14 L-cysteine + 11 L-tryptophan + 12 L-methionine + 63 L-leucine + 46 L-valine + 50 L-isoleucine + 27 L-lysine + 20 L-proline + 8 L-histidine + 38 L-phenylalanine + 24 L-tyrosine  (cytoplasm)

6578. KLMA_50232_cycle_accumulation
   KLMA_50232_misf → KLMA_50232_misf2  (endoplasmic reticulum)

6579. KLMA_50232 Mature (KLMA_50232_Mature)
   KLMA_50232[Golgi] → KLMA 50232 mature[Golgi]  (Golgi)

6580. KLMA_50233_ERAD2B
   KLMA_50233_misf → KLMA_50233_misf_G1  (endoplasmic reticulum)

6581. KLMA_50233_ER no real function3 (KLMA_50233_ERAD3B)
   KLMA_50233_misf_G1 → KLMA_50233_misf_G2  (endoplasmic reticulum)

6582. KLMA_50233_ER no real function4 (KLMA_50233_ERAD4B)
   KLMA_50233_misf_G2 → KLMA_50233_misf_G3  (endoplasmic reticulum)

6583. KLMA 50233 GPImisfoldII (KLMA_50233_ERAD5B)
   KLMA_50233_misf_G3 → KLMA_50233_misf_G4  (endoplasmic reticulum)

6584. KLMA_50233_Survaliancecplx formation of misfoled protein_Yos9p_Hrd3p_Hrd1p_Usa1p_Der1p (KLMA_50233_ERADL_sec_Cue1p_Ubc6p_Ubc7p_Yos9p_Hrd1p_Hrd3p_Der1p_Usa1p_complex)
   KLMA_50233_misf_G4 → KLMA_50233_misf_G5  (endoplasmic reticulum)

6585. KLMA 50233 ERAD sec Dsk2p Rad23p Uba1p complex (KLMA_50233_ERAD7C_sec_Dsk2p_Rad23p_Uba1p_complex)
   KLMA 50233 misf G6 → KLMA 50233 misfolding  (cytoplasm)

6586. KLMA_50233_degradation_misfolding_c
   KLMA 50233 misfolding → KLMA 50233 subunit  (cytoplasm)

6587. r_KLMA_50233_subunit_degradation
   873 ATP + 873 H2O + KLMA 50233 subunit → 873 H+ + 873 ADP + 873 phosphate + 46 L-glycine + 57 L-serine + 42 L-glutamate + 16 L-glutamine + 22 L-aspartate + 49 L-alanine + 23 L-asparagine + 33 L-arginine + 47 L-threonine + 3 L-cysteine + 11 L-tryptophan + 22 L-methionine + 71 L-leucine + 51 L-valine + 53 L-isoleucine + 29 L-lysine + 33 L-proline + 12 L-histidine + 26 L-phenylalanine + 27 L-tyrosine  (cytoplasm)

6588. KLMA_50233_cycle_accumulation
   KLMA_50233_misf → KLMA_50233_misf2  (endoplasmic reticulum)

6589. KLMA_50233 Mature (KLMA_50233_Mature)
   KLMA_50233[Golgi] → KLMA 50233 mature[Golgi]  (Golgi)

6590. KLMA 50235 M9 ERAD2B (KLMA_50235_ERAD2B)
   KLMA_50235_M9_misf → KLMA_50235_M9_misf_G1  (endoplasmic reticulum)

6591. KLMA 50235 M9 GPImisfoldII (KLMA_50235_ERAD5B)
   KLMA_50235_M9_misf_G3 → KLMA_50235_M9_misf_G4  (endoplasmic reticulum)

6592. KLMA_50235_M9_Survaliancecplx formation of misfoled protein_Yos9p_Hrd3p_Hrd1p_Usa1p_Der1p (KLMA_50235_ERADL_sec_Cue1p_Ubc6p_Ubc7p_Yos9p_Hrd1p_Hrd3p_Der1p_Usa1p_complex)
   KLMA_50235_M9_misf_G4 → KLMA_50235_M9_misf_G5  (endoplasmic reticulum)

6593. KLMA_50235_degradation_misfolding_c
   KLMA 50235 misfolding → KLMA 50235 subunit  (cytoplasm)

6594. r_KLMA_50235_subunit_degradation
   854 ATP + 854 H2O + KLMA 50235 subunit → 854 H+ + 854 ADP + 854 phosphate + 35 L-glycine + 38 L-serine + 42 L-glutamate + 19 L-glutamine + 32 L-aspartate + 44 L-alanine + 35 L-asparagine + 28 L-arginine + 39 L-threonine + 9 L-cysteine + 13 L-tryptophan + 8 L-methionine + 66 L-leucine + 41 L-valine + 47 L-isoleucine + 48 L-lysine + 29 L-proline + 16 L-histidine + 38 L-phenylalanine + 31 L-tyrosine  (cytoplasm)

6595. KLMA 50235 M9 cycle accumulation (KLMA_50235_cycle_accumulation)
   KLMA_50235_M9_misf → KLMA_50235_M9_misf2  (endoplasmic reticulum)

6596. KLMA 50235 M8 GLNG Golgi N linked glycosylation I sec ManI complex (KLMA_50235_GLNG_Golgi_N_linked_glycosylation_I_sec_ManI_complex)
   12 H2O[Golgi] + KLMA 50235 M8[Golgi] → 12 D-mannose[Golgi] + KLMA 50235 M8 M5[Golgi]  (Golgi)

6597. KLMA 50235 M8 GLNG Golgi N linked glycosylation II sec ManII complex (KLMA_50235_GLNG_Golgi_N_linked_glycosylation_II_sec_ManII_complex)
   4 H2O[Golgi] + KLMA 50235 M8 M5[Golgi] → 4 D-mannose[Golgi] + KLMA 50235 M8 M3[Golgi]  (Golgi)

6598. KLMA 50235 M8 GLNG Golgi N linked glycosylation III sec GnTI complex (KLMA_50235_GLNG_Golgi_N_linked_glycosylation_III_sec_GnTI_complex)
   4 UDP-N-acetyl-alpha-D-glucosamine[Golgi] + KLMA 50235 M8 M3[Golgi] → 4 UDP[Golgi] + 4 H+[Golgi] + KLMA 50235 M8 GNG M3GNA3[Golgi]  (Golgi)

6599. KLMA 50235 M8 GLNG Golgi N linked glycosylation II sec GnTII complex (KLMA_50235_GLNG_Golgi_N_linked_glycosylation_II_sec_GnTII_complex)
   4 UDP-N-acetyl-alpha-D-glucosamine[Golgi] + KLMA 50235 M8 GNG M3GNA3[Golgi] → 4 UDP[Golgi] + 4 H+[Golgi] + KLMA 50235 M8 GNG M3GNA4[Golgi]  (Golgi)

6600. KLMA 50235 M8 GLNG Golgi N linked glycosylation II sec GalT complex (KLMA_50235_GLNG_Golgi_N_linked_glycosylation_II_sec_GalT_complex)
   8 UDP-D-galactose[Golgi] + KLMA 50235 M8 GNG M3GNA4[Golgi] → 8 UDP[Golgi] + KLMA 50235 M8 GNG M3GNA4G2[Golgi]  (Golgi)

6601. KLMA 50235 M8 GLNG Golgi N linked glycosylation II sec SiaT complex (KLMA_50235_GLNG_Golgi_N_linked_glycosylation_II_sec_SiaT_complex)
   8 CMP-N-acetylneuraminate[Golgi] + KLMA 50235 M8 GNG M3GNA4G2[Golgi] → 8 CMP[Golgi] + KLMA 50235 M8 GNG M3GNA4G2S2[Golgi]  (Golgi)

6602. KLMA_50235_M8_GNG_M3GNA4G2S2 Mature (KLMA_50235_Mature)
   KLMA 50235 M8 GNG M3GNA4G2S2[Golgi] → KLMA 50235 M8 GNG M3GNA4G2S2 mature[Golgi]  (Golgi)

6603. KLMA 50250 OG M1 M9 ERAD2B (KLMA_50250_ERAD2B)
   KLMA_50250_OG_M1_M9_misf → KLMA_50250_OG_M1_M9_misf_G1  (endoplasmic reticulum)

6604. KLMA 50250 OG M1 M9 GPImisfoldII (KLMA_50250_ERAD5B)
   KLMA_50250_OG_M1_M9_misf_G3 → KLMA_50250_OG_M1_M9_misf_G4  (endoplasmic reticulum)

6605. KLMA 50250 OG M1 M9 sec Cue1p Ubc6p Ubc7p Hrd1p Hrd3p Der1p complex (KLMA_50250_ERADM_sec_Cue1p_Ubc6p_Ubc7p_Hrd1p_Hrd3p_Der1p_complex)
   KLMA_50250_OG_M1_M9_misf_G4 → KLMA_50250_OG_M1_M9_misf_G5  (endoplasmic reticulum)

6606. KLMA 50250 OG M1 M9 ERADM2 sec Cue1p Ubc6p Ubc7p Doa10p complex (KLMA_50250_ERADM2_sec_Cue1p_Ubc6p_Ubc7p_Doa10p_complex)
   KLMA_50250_OG_M1_M9_misf_G4 → KLMA_50250_OG_M1_M9_misf_G5  (endoplasmic reticulum)

6607. KLMA_50250_degradation_misfolding_c
   KLMA 50250 misfolding → KLMA 50250 subunit  (cytoplasm)

6608. r_KLMA_50250_subunit_degradation
   1170 ATP + 1170 H2O + KLMA 50250 subunit → 1170 H+ + 1170 ADP + 1170 phosphate + 45 L-glycine + 64 L-serine + 45 L-glutamate + 28 L-glutamine + 43 L-aspartate + 48 L-alanine + 48 L-asparagine + 28 L-arginine + 49 L-threonine + 4 L-cysteine + 14 L-tryptophan + 21 L-methionine + 103 L-leucine + 65 L-valine + 81 L-isoleucine + 45 L-lysine + 33 L-proline + 23 L-histidine + 70 L-phenylalanine + 44 L-tyrosine  (cytoplasm)

6609. KLMA 50250 OG M1 M9 cycle accumulation (KLMA_50250_cycle_accumulation)
   KLMA_50250_OG_M1_M9_misf → KLMA_50250_OG_M1_M9_misf2  (endoplasmic reticulum)

6610. KLMA 50250 OG M1 M8 GLNG Golgi N linked glycosylation I sec ManI complex (KLMA_50250_GLNG_Golgi_N_linked_glycosylation_I_sec_ManI_complex)
   18 H2O[Golgi] + KLMA 50250 OG M1 M8[Golgi] → 18 D-mannose[Golgi] + KLMA 50250 OG M1 M8 M5[Golgi]  (Golgi)

6611. KLMA 50250 OG M1 M8 GLNG Golgi N linked glycosylation II sec ManII complex (KLMA_50250_GLNG_Golgi_N_linked_glycosylation_II_sec_ManII_complex)
   6 H2O[Golgi] + KLMA 50250 OG M1 M8 M5[Golgi] → 6 D-mannose[Golgi] + KLMA 50250 OG M1 M8 M3[Golgi]  (Golgi)

6612. KLMA 50250 OG M1 M8 GLNG Golgi N linked glycosylation III sec GnTI complex (KLMA_50250_GLNG_Golgi_N_linked_glycosylation_III_sec_GnTI_complex)
   6 UDP-N-acetyl-alpha-D-glucosamine[Golgi] + KLMA 50250 OG M1 M8 M3[Golgi] → 6 UDP[Golgi] + 6 H+[Golgi] + KLMA 50250 OG M1 M8 GNG M3GNA3[Golgi]  (Golgi)

6613. KLMA 50250 OG M1 M8 GLNG Golgi N linked glycosylation II sec GnTII complex (KLMA_50250_GLNG_Golgi_N_linked_glycosylation_II_sec_GnTII_complex)
   6 UDP-N-acetyl-alpha-D-glucosamine[Golgi] + KLMA 50250 OG M1 M8 GNG M3GNA3[Golgi] → 6 UDP[Golgi] + 6 H+[Golgi] + KLMA 50250 OG M1 M8 GNG M3GNA4[Golgi]  (Golgi)

6614. KLMA 50250 OG M1 M8 GLNG Golgi N linked glycosylation II sec GalT complex (KLMA_50250_GLNG_Golgi_N_linked_glycosylation_II_sec_GalT_complex)
   12 UDP-D-galactose[Golgi] + KLMA 50250 OG M1 M8 GNG M3GNA4[Golgi] → 12 UDP[Golgi] + KLMA 50250 OG M1 M8 GNG M3GNA4G2[Golgi]  (Golgi)

6615. KLMA 50250 OG M1 M8 GLNG Golgi N linked glycosylation II sec SiaT complex (KLMA_50250_GLNG_Golgi_N_linked_glycosylation_II_sec_SiaT_complex)
   12 CMP-N-acetylneuraminate[Golgi] + KLMA 50250 OG M1 M8 GNG M3GNA4G2[Golgi] → 12 CMP[Golgi] + KLMA 50250 OG M1 M8 GNG M3GNA4G2S2[Golgi]  (Golgi)

6616. KLMA 50250 OG M1 M8 GNG M3GNA4G2S2 GLOG Golgi O linked manosylation I sec Kre2p ktr1p ktr3p complex (KLMA_50250_GLOG_Golgi_O_linked_manosylation_I_sec_Kre2p_ktr1p_ktr3p_complex)
   3 GDP-alpha-D-mannose[Golgi] + KLMA 50250 OG M1 M8 GNG M3GNA4G2S2[Golgi] → 3 GDP[Golgi] + KLMA 50250 OG M1 M8 GNG M3GNA4G2S2 GOG G1[Golgi]  (Golgi)

6617. KLMA 50250 OG M1 M8 GNG M3GNA4G2S2 GLOG Golgi O linked manosylation II sec Mnn1p complex (KLMA_50250_GLOG_Golgi_O_linked_manosylation_II_sec_Mnn1p_complex)
   2 GDP-alpha-D-mannose[Golgi] + KLMA 50250 OG M1 M8 GNG M3GNA4G2S2 GOG G1[Golgi] → 2 GDP[Golgi] + KLMA 50250 OG M1 M8 GNG M3GNA4G2S2 GOG G2[Golgi]  (Golgi)

6618. KLMA_50250_OG_M1_M8_GNG_M3GNA4G2S2_GOG_G2 Mature (KLMA_50250_Mature)
   KLMA 50250 OG M1 M8 GNG M3GNA4G2S2 GOG G2[Golgi] → KLMA 50250 OG M1 M8 GNG M3GNA4G2S2 GOG G2 mature[Golgi]  (Golgi)

6619. KLMA_50260 folding into m (KLMA_50260_folding_m)
   KLMA 50260 peptide → KLMA 50260 folding  (mitochondrion)

6620. KLMA_50260 Misfolding (KLMA_50260_misfold_m)
   KLMA 50260 folding → KLMA 50260 misfolding  (mitochondrion)

6621. KLMA_50260 Misfolding (KLMA_50260_degradation_misfolding_m)
   KLMA 50260 misfolding → KLMA 50260 subunit  (mitochondrion)

6622. KLMA 50267 M9 ERAD2B (KLMA_50267_ERAD2B)
   KLMA_50267_M9_misf → KLMA_50267_M9_misf_G1  (endoplasmic reticulum)

6623. KLMA 50267 M9 GPImisfoldII (KLMA_50267_ERAD5B)
   KLMA_50267_M9_misf_G3 → KLMA_50267_M9_misf_G4  (endoplasmic reticulum)

6624. KLMA_50267_M9_Survaliancecplx formation of misfoled protein_Yos9p_Hrd3p_Hrd1p_Usa1p_Der1p (KLMA_50267_ERADL_sec_Cue1p_Ubc6p_Ubc7p_Yos9p_Hrd1p_Hrd3p_Der1p_Usa1p_complex)
   KLMA_50267_M9_misf_G4 → KLMA_50267_M9_misf_G5  (endoplasmic reticulum)

6625. KLMA_50267_degradation_misfolding_c
   KLMA 50267 misfolding → KLMA 50267 subunit  (cytoplasm)

6626. r_KLMA_50267_subunit_degradation
   466 ATP + 466 H2O + KLMA 50267 subunit → 466 H+ + 466 ADP + 466 phosphate + 18 L-glycine + 32 L-serine + 10 L-glutamate + 11 L-glutamine + 9 L-aspartate + 15 L-alanine + 12 L-asparagine + 15 L-arginine + 20 L-threonine + 6 L-cysteine + 6 L-tryptophan + 12 L-methionine + 43 L-leucine + 25 L-valine + 41 L-isoleucine + 19 L-lysine + 17 L-proline + 9 L-histidine + 24 L-phenylalanine + 16 L-tyrosine  (cytoplasm)

6627. KLMA 50267 M9 cycle accumulation (KLMA_50267_cycle_accumulation)
   KLMA_50267_M9_misf → KLMA_50267_M9_misf2  (endoplasmic reticulum)

6628. KLMA 50267 M8 GLNG Golgi N linked glycosylation I sec ManI complex (KLMA_50267_GLNG_Golgi_N_linked_glycosylation_I_sec_ManI_complex)
   3 H2O[Golgi] + KLMA 50267 M8[Golgi] → 3 D-mannose[Golgi] + KLMA 50267 M8 M5[Golgi]  (Golgi)

6629. KLMA 50267 M8 GLNG Golgi N linked glycosylation II sec ManII complex (KLMA_50267_GLNG_Golgi_N_linked_glycosylation_II_sec_ManII_complex)
   H2O[Golgi] + KLMA 50267 M8 M5[Golgi] → D-mannose[Golgi] + KLMA 50267 M8 M3[Golgi]  (Golgi)

6630. KLMA 50267 M8 GLNG Golgi N linked glycosylation III sec GnTI complex (KLMA_50267_GLNG_Golgi_N_linked_glycosylation_III_sec_GnTI_complex)
   UDP-N-acetyl-alpha-D-glucosamine[Golgi] + KLMA 50267 M8 M3[Golgi] → UDP[Golgi] + H+[Golgi] + KLMA 50267 M8 GNG M3GNA3[Golgi]  (Golgi)

6631. KLMA 50267 M8 GLNG Golgi N linked glycosylation II sec GnTII complex (KLMA_50267_GLNG_Golgi_N_linked_glycosylation_II_sec_GnTII_complex)
   UDP-N-acetyl-alpha-D-glucosamine[Golgi] + KLMA 50267 M8 GNG M3GNA3[Golgi] → UDP[Golgi] + H+[Golgi] + KLMA 50267 M8 GNG M3GNA4[Golgi]  (Golgi)

6632. KLMA 50267 M8 GLNG Golgi N linked glycosylation II sec GalT complex (KLMA_50267_GLNG_Golgi_N_linked_glycosylation_II_sec_GalT_complex)
   2 UDP-D-galactose[Golgi] + KLMA 50267 M8 GNG M3GNA4[Golgi] → 2 UDP[Golgi] + KLMA 50267 M8 GNG M3GNA4G2[Golgi]  (Golgi)